One subsystem of UTI89 (AuReMe/MeneVal), a genome-scale metabolic model of an organism or community that the file does not name: 7 reactions and 8 genes.

1. D-alanine--D-alanine ligase B
   2 D-alanine + ATP => H+ + D-alanyl-D-alanine + phosphate + ADP  (cytosol)
   Genes: (UTI89_C0398) or (UTI89_C0101)

2. UDP-N-acetylmuramoylalanyl-D-glutamyl-2, 6-diaminopimelate--D-alanyl-D-alanyl ligase
   UDP-N-acetyl-α-D-muramoyl-L-alanyl-γ-D-glutamyl-L-lysine + D-alanyl-D-alanine + ATP => H+ + UDP-N-acetyl-α-D-muramoyl-L-alanyl-γ-D-glutamyl-L-lysyl-D-alanyl-D-alanine + phosphate + ADP  (cytosol)
   Genes: UTI89_C0095

3. glutamate racemase
   L-glutamate <=> D-glutamate  (cytosol)
   Genes: UTI89_C4562

4. UDP-N-acetylmuramoylalanine-D-glutamate ligase
   UDP-N-acetyl-α-D-muramoyl-L-alanine + ATP + D-glutamate => UDP-N-acetyl-α-D-muramoyl-L-alanyl-D-glutamate + phosphate + ADP + H+  (cytosol)
   Genes: UTI89_C0097

5. UDP-N-glucosamine 1-carboxyvinyltransferase
   UDP-N-acetyl-α-D-glucosamine + phosphoenolpyruvate => UDP-N-acetyl-α-D-glucosamine-enolpyruvate + phosphate  (cytosol)
   Genes: UTI89_C3623

6. UDP-N-acetylenolpyruvoylglucosamine reductase
   H+ + NADPH + UDP-N-acetyl-α-D-glucosamine-enolpyruvate => NADP+ + UDP-N-acetyl-α-D-muramate  (cytosol)
   Genes: UTI89_C3804

7. UDP-N-acetylmuramate-L-alanine ligase
   L-alanine + ATP + UDP-N-acetyl-α-D-muramate => H+ + UDP-N-acetyl-α-D-muramoyl-L-alanine + phosphate + ADP  (cytosol)
   Genes: UTI89_C0100

Subsystem: UDP-N-acetylmuramoyl-pentapeptide biosynthesis II (lysine-containing)